Arginine biosynthesis - Brevibacterium sp. BDJS002
KEGG pathway breb00220
Organism: Brevibacterium sp. BDJS002 (Prokaryotes > Bacteria > Actinomycetota > Brevibacterium)
Derived from the reference map by orthology, which does not show that the pathway is active here.
Only part of this genome's gene assignments is listed here.
Class: Metabolism > Amino acid metabolism

## Ornithine biosynthesis, glutamate => ornithine (module M00028, complete in this genome)
1) L-Glutamate => N-Acetyl-L-glutamate. Acetyl-CoA + L-Glutamate <=> CoA + N-Acetyl-L-glutamate (R00259, EC 2.3.1.1). Catalysed by glutamate N-acetyltransferase / amino-acid N-acetyltransferase: argJ (PGC08_12330); N-acetylglutamate synthase: PGC08_08720.
2) N-Acetyl-L-glutamate => N-Acetyl-L-glutamate 5-phosphate. ATP + N-Acetyl-L-glutamate <=> ADP + N-Acetyl-L-glutamate 5-phosphate (R02649, EC 2.7.2.8). Catalysed by acetylglutamate kinase: argB (PGC08_12325).
3) N-Acetyl-L-glutamate 5-phosphate => N-Acetyl-L-glutamate 5-semialdehyde. N-Acetyl-L-glutamate 5-semialdehyde + Orthophosphate + NADP+ <=> N-Acetyl-L-glutamate 5-phosphate + NADPH + H+ (R03443, EC 1.2.1.38). Catalysed by N-acetyl-gamma-glutamyl-phosphate reductase: argC (PGC08_12335).
4) N-Acetyl-L-glutamate 5-semialdehyde => N-Acetylornithine. Reaction R02283.
5) N-Acetylornithine => L-Ornithine. N-Acetylornithine + H2O <=> Acetate + L-Ornithine (R00669, EC 3.5.1.16). Catalysed by acetylornithine deacetylase: argE (PGC08_19235). Alternatively: N-Acetylornithine + L-Glutamate <=> L-Ornithine + N-Acetyl-L-glutamate (R02282, EC 2.3.1.35). Catalysed by glutamate N-acetyltransferase / amino-acid N-acetyltransferase: argJ.

## Arginine biosynthesis, ornithine => arginine (module M00844, complete in this genome)
1) Carbamoyl phosphate + L-Ornithine => L-Citrulline. Carbamoyl phosphate + L-Ornithine <=> Orthophosphate + L-Citrulline (R01398, EC 2.1.3.3). Catalysed by ornithine carbamoyltransferase: argF (PGC08_12315).
2) L-Citrulline + L-Aspartate => N-(L-Arginino)succinate. ATP + L-Citrulline + L-Aspartate <=> AMP + Diphosphate + N-(L-Arginino)succinate (R01954, EC 6.3.4.5). Catalysed by argininosuccinate synthase: argG (PGC08_16985).
3) N-(L-Arginino)succinate => L-Arginine + Fumarate. N-(L-Arginino)succinate <=> Fumarate + L-Arginine (R01086, EC 4.3.2.1). Catalysed by argininosuccinate lyase: argH (PGC08_12305).

## Ornithine-ammonia cycle (module M00978, partly present)
1) Ammonia => L-Glutamine. ATP + L-Glutamate + Ammonia <=> ADP + Orthophosphate + L-Glutamine (R00253, EC 6.3.1.2). Catalysed by glutamine synthetase: PGC08_03825.
2) L-Glutamine => Carbamoyl phosphate. 2 ATP + L-Glutamine + HCO3- + H2O <=> 2 ADP + Orthophosphate + L-Glutamate + Carbamoyl phosphate (R00575, EC 6.3.5.5). Catalysed by carbamoyl-phosphate synthase large subunit: carB (PGC08_11200), PGC08_17785; carbamoyl-phosphate synthase small subunit: carA (PGC08_11205).
3) Carbamoyl phosphate => L-Citrulline. Reaction R01398 (argF), as in step 1 of module M00844.
4) L-Citrulline => N-(L-Arginino)succinate. Reaction R01954 (argG), as in step 2 of module M00844.
5) N-(L-Arginino)succinate => L-Arginine. Reaction R01086 (argH), as in step 3 of module M00844.
6) L-Arginine => CO2 + Ammonia. Reaction R13308.

## Further reactions
* N-Acetyl-L-citrulline => L-Citrulline. N-Acetyl-L-citrulline + H2O <=> Acetate + L-Citrulline (R09107, EC 3.5.1.16). Catalysed by acetylornithine deacetylase: argE.
* L-Glutamate <=> Ammonia. L-Glutamate + NADP+ + H2O <=> 2-Oxoglutarate + Ammonia + NADPH + H+ (R00248, EC 1.4.1.4). Catalysed by glutamate dehydrogenase (NADP+): gdhA (PGC08_06555).
* L-Glutamine => Ammonia. L-Glutamine + H2O <=> L-Glutamate + Ammonia (R00256, EC 3.5.1.2, 6.3.5.5). Catalysed by carbamoyl-phosphate synthase large subunit: carB, PGC08_17785; carbamoyl-phosphate synthase small subunit: carA; phosphoribosylformylglycinamidine synthase subunit PurQ / glutaminase: purQ (PGC08_03655).

## Modules complete in this genome
* Ornithine biosynthesis, glutamate => ornithine (M00028)
* Arginine biosynthesis, ornithine => arginine (M00844)
